One subsystem of AGORA2 Staphylococcus aureus M0329, a genome-scale metabolic model of Staphylococcus aureus M0329, version 2.01: 8 reactions and 8 genes.

reaction | equation | compartment | EC | gene rule | PMID
4-hydroxy-tetrahydrodipicolinate synthase | L-Aspartate 4-semialdehyde + Pyruvate <-> 4-hydroxy-tetrahydrodipicolinate + H2O + H+ | cytosol | - | 1157022.3.1379.peg | -
4-hydroxy-tetrahydrodipicolinate reductase | 4-hydroxy-tetrahydrodipicolinate + H+ + NADH <-> H2O + NAD+ + 2,3,4,5-Tetrahydrodipicolinate | cytosol | - | 1157022.3.1380.peg | -
L,L-diaminopimelate aminotransferase (irreversible) | L-glutamate + H2O + H+ + 2,3,4,5-Tetrahydrodipicolinate -> LL-2,6-Diaminoheptanedioate + 2-Oxoglutarate | cytosol | - | 1157022.3.1381.peg | -
diaminopimelate epimerase | LL-2,6-Diaminoheptanedioate <-> meso-2,6-Diaminoheptanedioate | cytosol | 5.1.1.7 | SYI_RS11335 | -
diaminopimelate decarboxylase | meso-2,6-Diaminoheptanedioate + H+ -> CO2 + L-lysine | cytosol | 4.1.1.20 | 1157022.3.1666_21.peg | -
lysine decarboxylase | H+ + L-lysine -> 1,5-Diaminopentane + CO2 | cytosol | 4.1.1.18 | SYI_RS06550 | -
Acetyl-L,L-diaminopimelate aminotransferase | 2-Oxoglutarate + N6-Acetyl-LL-2,6-diaminoheptanedioate <-> N Acetyl L 2 amino 6 oxopimelate + L-glutamate | cytosol | 2.6.1.- | 1157022.3.1382.peg | -
N-acetyl-L,L-diaminopimelate deacetylase irreversible | H2O + N6-Acetyl-LL-2,6-diaminoheptanedioate -> LL-2,6-Diaminoheptanedioate + Acetate | cytosol | - | 1157022.3.1383_18.peg | -

Subsystem: Lysine metabolism